Roseibacterium-elongatum (paromita98/RECONSTRUCTION-OF-GENOME-SCALE-METABOLIC-MODEL): L-phenylalanine degradation II (anaerobic)
Organism: Roseicyclus elongatus
6 reactions and 9 genes.

reaction | equation | compartment | EC | gene rule | PMID
rxn00483_c0: L-Tryptophan:2-oxoglutarate aminotransferase | 2-Oxoglutarate + L-Tryptophan <=> L-Glutamate + Indolepyruvate | cytosol | 2.6.1.1, 2.6.1.57, 2.6.1.27 | NZ_CP004372_1_1245888_1247066 | -
rxn00493_c0: L-Phenylalanine:2-oxoglutarate aminotransferase | 2-Oxoglutarate + L-Phenylalanine <=> L-Glutamate + Phenylpyruvate | cytosol | 2.6.1.1, 2.6.1.57, 2.6.1.27 | NZ_CP004372_1_1245888_1247066 | -
rxn01947_c0: 5-Hydroxy-L-tryptophan:2-oxoglutarate aminotransferase | 2-Oxoglutarate + 5-Hydroxy-L-tryptophan <=> L-Glutamate + 5-Hydroxyindolepyruvate | cytosol | 2.6.1.1, 2.6.1.57, 2.6.1.27 | NZ_CP004372_1_1245888_1247066 | -
rxn01003_c0: phenylpyruvate carboxy-lyase (phenylacetaldehyde-forming) | H+ + Phenylpyruvate => CO2 + alpha-Tolualdehyde | cytosol | 4.1.1.43 | NZ_CP004372_1_2116023_2115061 or NZ_CP004372_1_2373350_2372376 or NZ_CP004372_1_3539728_3538763 | -
rxn01840_c0: Phenylacetaldehyde:NAD+ oxidoreductase | H2O + NAD + alpha-Tolualdehyde <=> H+ + NADH + PACT | cytosol | 1.2.1.39 | NZ_CP004372_1_1632611_1631493 or NZ_CP004372_1_2198498_2197077 or NZ_CP004372_1_3537403_3535997 or NZ_CP004372_1_561563_560139 or NZ_CP004372_1_776122_774692 | -
rxn01450_c0: 3-(indol-3-yl)pyruvate carboxy-lyase [(2-indol-3-yl)acetaldehyde-forming] | H+ + Indolepyruvate => CO2 + Indoleacetaldehyde | cytosol | 4.1.1.43 | NZ_CP004372_1_2116023_2115061 or NZ_CP004372_1_2373350_2372376 or NZ_CP004372_1_3539728_3538763 | -

Genes: NZ_CP004372_1_1245888_1247066, NZ_CP004372_1_2116023_2115061, NZ_CP004372_1_2373350_2372376, NZ_CP004372_1_3539728_3538763, NZ_CP004372_1_1632611_1631493, NZ_CP004372_1_2198498_2197077, NZ_CP004372_1_3537403_3535997, NZ_CP004372_1_561563_560139, NZ_CP004372_1_776122_774692